# Nucleotide metabolism - Streptomyces violaceus
KEGG pathway sjn01232
Organism: Streptomyces violaceus (Prokaryotes > Bacteria > Actinomycetota > Streptomyces)
Projected from a reference pathway through KEGG orthologs, so not all of it need apply to this organism.
Class: Pathway map

[Deoxyribonucleotide biosynthesis, ADP/GDP/CDP/UDP => dATP/dGTP/dCTP/dUTP (module M00053, complete in this genome)]
(1) ADP => dADP. dADP + Thioredoxin disulfide + H2O <=> Thioredoxin + ADP (R02017, EC 1.17.4.1). Catalysed by ribonucleoside-diphosphate reductase alpha chain: RI060_10580, RI060_13580; ribonucleoside-diphosphate reductase beta chain: RI060_13585.
(2) dADP <=> dATP. ATP + dADP <=> ADP + dATP (R01137, EC 2.7.4.6). Catalysed by nucleoside-diphosphate kinase: ndk (RI060_27985).
(3) New starting compound: GDP => dGDP. dGDP + Thioredoxin disulfide + H2O <=> GDP + Thioredoxin (R02019, EC 1.17.4.1). Catalysed by ribonucleoside-diphosphate reductase alpha chain: RI060_10580, RI060_13580; ribonucleoside-diphosphate reductase beta chain: RI060_13585.
(4) dGDP <=> dGTP. ATP + dGDP <=> ADP + dGTP (R01857, EC 2.7.4.6). Catalysed by nucleoside-diphosphate kinase: ndk.
(5) New starting compound: CDP => dCDP. dCDP + Thioredoxin disulfide + H2O <=> Thioredoxin + CDP (R02024, EC 1.17.4.1). Catalysed by ribonucleoside-diphosphate reductase alpha chain: RI060_10580, RI060_13580; ribonucleoside-diphosphate reductase beta chain: RI060_13585.
(6) dCDP <=> dCTP. ATP + dCDP <=> ADP + dCTP (R02326, EC 2.7.4.6). Catalysed by nucleoside-diphosphate kinase: ndk.
(7) New starting compound: UDP <=> dUDP. dUDP + Thioredoxin disulfide + H2O <=> Thioredoxin + UDP (R02018, EC 1.17.4.1). Catalysed by ribonucleoside-diphosphate reductase alpha chain: RI060_10580, RI060_13580; ribonucleoside-diphosphate reductase beta chain: RI060_13585.
(8) dUDP <=> dUTP. ATP + dUDP <=> ADP + dUTP (R02331, EC 2.7.4.6). Catalysed by nucleoside-diphosphate kinase: ndk.

[Pyrimidine deoxyribonucleotide biosynthesis, UDP => dTTP (module M00938, complete in this genome)]
(1) UDP <=> dUDP. Reaction R02018 (RI060_10580, RI060_13580, RI060_13585), as in step 7 of module M00053.
(2) dUDP <=> dUTP. Reaction R02331 (ndk), as in step 8 of module M00053.
(3) dUTP => dUMP. dUTP + H2O <=> dUMP + Diphosphate (R02100, EC 3.6.1.23). Catalysed by dUTP diphosphatase: dut (RI060_10295).
(4) dUMP => dTMP. 5,10-Methylenetetrahydrofolate + dUMP + NADPH + H+ <=> Tetrahydrofolate + dTMP + NADP+ (R06613, EC 2.1.1.148). Catalysed by thymidylate synthase (FAD): thyX (RI060_10920).
(5) dTMP => dTDP. ATP + dTMP <=> ADP + dTDP (R02094, EC 2.7.4.9). Catalysed by dTMP kinase: tmk (RI060_18675).
(6) dTDP <=> dTTP. ATP + dTDP <=> ADP + dTTP (R02093, EC 2.7.4.6). Catalysed by nucleoside-diphosphate kinase: ndk.

[Guanine ribonucleotide biosynthesis, IMP => GDP,GTP (module M00050, complete in this genome)]
(1) IMP => Xanthosine 5'-phosphate. IMP + NAD+ + H2O <=> Xanthosine 5'-phosphate + NADH + H+ (R01130, EC 1.1.1.205). Catalysed by IMP dehydrogenase: RI060_15875, guaB (RI060_15880).
(2) Xanthosine 5'-phosphate => GMP. ATP + Xanthosine 5'-phosphate + Ammonia <=> AMP + Diphosphate + GMP (R01230, EC 6.3.5.2). Catalysed by GMP synthase (glutamine-hydrolysing): guaA (RI060_15800). Alternatively: ATP + Xanthosine 5'-phosphate + L-Glutamine + H2O <=> AMP + Diphosphate + GMP + L-Glutamate (R01231, EC 6.3.5.2). Catalysed by GMP synthase (glutamine-hydrolysing): guaA.
(3) GMP <=> GDP. ATP + GMP <=> ADP + GDP (R00332, EC 2.7.4.8). Catalysed by guanylate kinase: gmk (RI060_35145).
(4) GDP <=> GTP. ATP + GDP <=> ADP + GTP (R00330, EC 2.7.4.6). Catalysed by nucleoside-diphosphate kinase: ndk.

[Pyrimidine ribonucleotide biosynthesis, UMP => UDP/UTP,CDP/CTP (module M00052, complete in this genome)]
(1) UMP <=> UDP. ATP + UMP <=> ADP + UDP (R00158, EC 2.7.4.22). Catalysed by uridylate kinase: pyrH (RI060_11425).
(2) UDP <=> UTP. ATP + UDP <=> ADP + UTP (R00156, EC 2.7.4.6). Catalysed by nucleoside-diphosphate kinase: ndk.
(3) UTP => CTP. ATP + UTP + Ammonia <=> ADP + Orthophosphate + CTP (R00571, EC 6.3.4.2). Catalysed by CTP synthase: RI060_33485. Alternatively: ATP + UTP + L-Glutamine + H2O <=> ADP + Orthophosphate + CTP + L-Glutamate (R00573, EC 6.3.4.2). Catalysed by CTP synthase: RI060_33485.
(4) CTP <=> CDP. ATP + CDP <=> ADP + CTP (R00570, EC 2.7.4.6). Catalysed by nucleoside-diphosphate kinase: ndk.

[Adenine ribonucleotide degradation, AMP => Urate (module M00958, complete in this genome)]
(1) AMP => IMP. Reaction R00181. No gene is listed for this step.
(2) IMP => Inosine. IMP + H2O <=> Inosine + Orthophosphate (R01126, EC 3.1.3.5). Catalysed by 5'-nucleotidase: RI060_22815; 5'-nucleotidase: RI060_26620.
(3) From the substrate of step 1: AMP => Adenosine. AMP + H2O <=> Adenosine + Orthophosphate (R00183, EC 3.1.3.5). Catalysed by 5'-nucleotidase: RI060_22815; 5'-nucleotidase: RI060_26620.
(4) Adenosine => Inosine. Adenosine + H2O <=> Inosine + Ammonia (R01560, EC 3.5.4.4). Catalysed by adenosine deaminase: RI060_15185, RI060_16460, RI060_40725; purine-nucleoside/S-methyl-5'-thioadenosine phosphorylase / adenosine deaminase: pgeF (RI060_31550).
(5) Inosine <=> Hypoxanthine. Inosine + Orthophosphate <=> Hypoxanthine + alpha-D-Ribose 1-phosphate (R01863, EC 2.4.2.1). Catalysed by purine-nucleoside phosphorylase: RI060_15095; purine-nucleoside/S-methyl-5'-thioadenosine phosphorylase / adenosine deaminase: pgeF.
(6) Hypoxanthine => Xanthine. Hypoxanthine + NAD+ + H2O <=> Xanthine + NADH + H+ (R01768, EC 1.17.1.4). Catalysed by xanthine dehydrogenase YagR molybdenum-binding subunit: RI060_01840, RI060_03715, RI060_37230, RI060_37860, RI060_37900; xanthine dehydrogenase YagS FAD-binding subunit: RI060_01835, RI060_03720, RI060_37855, RI060_37905; xanthine dehydrogenase YagT iron-sulfur-binding subunit: RI060_01830, RI060_03725, RI060_37220, RI060_37850, RI060_37910.
(7) Xanthine => Urate. Xanthine + NAD+ + H2O <=> Urate + NADH + H+ (R02103, EC 1.17.1.4). Catalysed by xanthine dehydrogenase YagR molybdenum-binding subunit: RI060_01840, RI060_03715, RI060_37230, RI060_37860, RI060_37900; xanthine dehydrogenase YagS FAD-binding subunit: RI060_01835, RI060_03720, RI060_37855, RI060_37905; xanthine dehydrogenase YagT iron-sulfur-binding subunit: RI060_01830, RI060_03725, RI060_37220, RI060_37850, RI060_37910.

[Adenine ribonucleotide biosynthesis, IMP => ADP,ATP (module M00049, complete in this genome)]
(1) IMP => N6-(1,2-Dicarboxyethyl)-AMP. GTP + IMP + L-Aspartate <=> GDP + Orthophosphate + N6-(1,2-Dicarboxyethyl)-AMP (R01135, EC 6.3.4.4). Catalysed by adenylosuccinate synthase: RI060_19055.
(2) N6-(1,2-Dicarboxyethyl)-AMP => AMP. N6-(1,2-Dicarboxyethyl)-AMP <=> Fumarate + AMP (R01083, EC 4.3.2.2). Catalysed by adenylosuccinate lyase: purB (RI060_36245).
(3) AMP <=> ADP. ATP + AMP <=> 2 ADP (R00127, EC 2.7.4.3). Catalysed by adenylate kinase: RI060_16205.
(4) ADP <=> ATP. ATP + NDP <=> ADP + Nucleoside triphosphate (R00331, EC 2.7.4.6). Catalysed by nucleoside-diphosphate kinase: ndk.

[Guanine ribonucleotide degradation, GMP => Urate (module M00959, partly present)]
(1) GMP => Guanosine. GMP + H2O <=> Guanosine + Orthophosphate (R01227, EC 3.1.3.5). Catalysed by 5'-nucleotidase: RI060_22815; 5'-nucleotidase: RI060_26620.
(2) Guanosine <=> Guanine. Guanosine + Orthophosphate <=> Guanine + alpha-D-Ribose 1-phosphate (R02147, EC 2.4.2.1). Catalysed by purine-nucleoside phosphorylase: RI060_15095; purine-nucleoside/S-methyl-5'-thioadenosine phosphorylase / adenosine deaminase: pgeF.
(3) Guanine => Xanthine. Reaction R01676. No gene is listed for this step.
(4) Xanthine => Urate. Reaction R02103 (RI060_01840, RI060_03715, RI060_37230, RI060_37860, RI060_37900, RI060_01835, RI060_03720, RI060_37855, RI060_37905, RI060_01830, RI060_03725, RI060_37220, RI060_37850, RI060_37910), as in step 7 of module M00958.

[Further reactions]
* Adenine <=> AMP. AMP + Diphosphate <=> Adenine + 5-Phospho-alpha-D-ribose 1-diphosphate (R00190, EC 2.4.2.7). Catalysed by adenine phosphoribosyltransferase: RI060_34960.
* Adenine => Hypoxanthine. Adenine + H2O <=> Hypoxanthine + Ammonia (R01244, EC 3.5.4.2). Catalysed by adenine deaminase: RI060_28365.
* Hypoxanthine => IMP. IMP + Diphosphate <=> Hypoxanthine + 5-Phospho-alpha-D-ribose 1-diphosphate (R01132, EC 2.4.2.8). Catalysed by hypoxanthine phosphoribosyltransferase: hpt (RI060_18165).
* GMP => IMP. IMP + Ammonia + NADP+ <=> GMP + NADPH + H+ (R01134, EC 1.7.1.7). Catalysed by GMP reductase: RI060_35205.
* dGTP => Deoxyguanosine. dGTP + H2O <=> Deoxyguanosine + Triphosphate (R01856, EC 3.1.5.1). Catalysed by dGTPase: RI060_28930.
* dGMP => Deoxyguanosine. dGMP + H2O <=> Deoxyguanosine + Orthophosphate (R01968, EC 3.1.3.5). Catalysed by 5'-nucleotidase: RI060_22815; 5'-nucleotidase: RI060_26620.
* Deoxyguanosine <=> Guanine. Deoxyguanosine + Orthophosphate <=> Guanine + 2-Deoxy-D-ribose 1-phosphate (R01969, EC 2.4.2.1). Catalysed by purine-nucleoside phosphorylase: RI060_15095.
* Guanine => GMP. GMP + Diphosphate <=> Guanine + 5-Phospho-alpha-D-ribose 1-diphosphate (R01229, EC 2.4.2.8). Catalysed by hypoxanthine phosphoribosyltransferase: hpt.
* dGMP <=> dGDP. ATP + dGMP <=> ADP + dGDP (R02090, EC 2.7.4.8). Catalysed by guanylate kinase: gmk.
* Cytosine => Uracil. Cytosine + H2O <=> Uracil + Ammonia (R00974, EC 3.5.4.1). Catalysed by cytosine/creatinine deaminase: RI060_16510; cytosine/creatinine deaminase: RI060_17420.
* Uracil => UMP. UMP + Diphosphate <=> Uracil + 5-Phospho-alpha-D-ribose 1-diphosphate (R00966, EC 2.4.2.9). Catalysed by uracil phosphoribosyltransferase: upp (RI060_22095); pyrimidine operon attenuation protein / uracil phosphoribosyltransferase: pyrR (RI060_35100).
* UMP => Uridine. UMP + H2O <=> Uridine + Orthophosphate (R00963, EC 3.1.3.5). Catalysed by 5'-nucleotidase: RI060_22815; 5'-nucleotidase: RI060_26620.
* Uridine => UMP. ATP + Uridine <=> ADP + UMP (R00964, EC 2.7.1.48). Catalysed by uridine kinase: RI060_15145.
* Uridine => UMP. GTP + Uridine <=> GDP + UMP (R00968, EC 2.7.1.48). Catalysed by uridine kinase: RI060_15145.
* CMP => Cytidine. CMP + H2O <=> Cytidine + Orthophosphate (R00511, EC 3.1.3.5). Catalysed by 5'-nucleotidase: RI060_22815; 5'-nucleotidase: RI060_26620.
* Cytidine => CMP. ATP + Cytidine <=> ADP + CMP (R00513, EC 2.7.1.48). Catalysed by uridine kinase: RI060_15145.
* CMP <=> CDP. ATP + CMP <=> ADP + CDP (R00512, EC 2.7.4.25). Catalysed by CMP/dCMP kinase: cmk (RI060_33560).
* Cytidine => CMP. GTP + Cytidine <=> GDP + CMP (R00517, EC 2.7.1.48). Catalysed by uridine kinase: RI060_15145.
* Cytidine => Uridine. Cytidine + H2O <=> Uridine + Ammonia (R01878, EC 3.5.4.5). Catalysed by cytidine deaminase: RI060_15240, RI060_39255.
* dUMP => dUDP. ATP + dUMP <=> ADP + dUDP (R02098, EC 2.7.4.9). Catalysed by dTMP kinase: tmk.
* dUMP => Deoxyuridine. dUMP + H2O <=> Deoxyuridine + Orthophosphate (R02102, EC 3.1.3.5). Catalysed by 5'-nucleotidase: RI060_22815; 5'-nucleotidase: RI060_26620.
* Deoxyuridine => dUMP. ATP + Deoxyuridine <=> ADP + dUMP (R02099, EC 2.7.1.21). Catalysed by thymidine kinase: RI060_10370.
* dCMP => Deoxycytidine. dCMP + H2O <=> Deoxycytidine + Orthophosphate (R01664, EC 3.1.3.5). Catalysed by 5'-nucleotidase: RI060_22815; 5'-nucleotidase: RI060_26620.
* dCMP <=> dCDP. ATP + dCMP <=> ADP + dCDP (R01665, EC 2.7.4.25). Catalysed by CMP/dCMP kinase: cmk.
* Deoxycytidine => Deoxyuridine. Deoxycytidine + H2O <=> Deoxyuridine + Ammonia (R02485, EC 3.5.4.5). Catalysed by cytidine deaminase: RI060_15240, RI060_39255.
* dCTP => dUTP. dCTP + H2O <=> dUTP + Ammonia (R02325, EC 3.5.4.13). Catalysed by dCTP deaminase: dcd (RI060_19395).
* dTMP => Thymidine. dTMP + H2O <=> Thymidine + Orthophosphate (R01569, EC 3.1.3.5). Catalysed by 5'-nucleotidase: RI060_22815; 5'-nucleotidase: RI060_26620.
* Thymidine => dTMP. ATP + Thymidine <=> ADP + dTMP (R01567, EC 2.7.1.21). Catalysed by thymidine kinase: RI060_10370.
* Thymidine <=> Thymine. Thymidine + Orthophosphate <=> Thymine + 2-Deoxy-D-ribose 1-phosphate (R01570, EC 2.4.2.4). Catalysed by thymidine phosphorylase: RI060_15235.
* dTTP => dTMP. dTTP + H2O <=> dTMP + Diphosphate (R11323, EC 3.6.1.-). Catalysed by nucleoside triphosphate pyrophosphatase: RI060_15065.
* Adenosine <=> AMP. ATP + Adenosine <=> ADP + AMP (R00185, EC 2.7.1.20). Catalysed by adenosine kinase: RI060_31145.
* Adenosine <=> Adenine. Adenosine + Orthophosphate <=> Adenine + alpha-D-Ribose 1-phosphate (R01561, EC 2.4.2.1). Catalysed by purine-nucleoside phosphorylase: RI060_15095; purine-nucleoside/S-methyl-5'-thioadenosine phosphorylase / adenosine deaminase: pgeF.
* Xanthine => Xanthosine 5'-phosphate. Xanthosine 5'-phosphate + Diphosphate <=> Xanthine + 5-Phospho-alpha-D-ribose 1-diphosphate (R02142, EC 2.4.2.8). Catalysed by hypoxanthine phosphoribosyltransferase: hpt.
* Xanthosine 5'-phosphate => Xanthosine. Xanthosine 5'-phosphate + H2O <=> Xanthosine + Orthophosphate (R02719, EC 3.1.3.5). Catalysed by 5'-nucleotidase: RI060_22815; 5'-nucleotidase: RI060_26620.
* Xanthosine <=> Xanthine. Xanthosine + Orthophosphate <=> Xanthine + alpha-D-Ribose 1-phosphate (R02297, EC 2.4.2.1). Catalysed by purine-nucleoside phosphorylase: RI060_15095.
* UTP => UMP. UTP + H2O <=> UMP + Diphosphate (R00662, EC 3.6.1.-). Catalysed by nucleoside triphosphate pyrophosphatase: RI060_15065.
* CTP => CMP. CTP + H2O <=> CMP + Diphosphate (R00515, EC 3.6.1.-). Catalysed by nucleoside triphosphate pyrophosphatase: RI060_15065.
* XTP => Xanthosine 5'-phosphate. XTP + H2O <=> Xanthosine 5'-phosphate + Diphosphate (R02720, EC 3.6.1.66). Catalysed by XTP/dITP diphosphohydrolase: rdgB (RI060_26325).
* dIDP <=> dITP. ATP + dIDP <=> ADP + dITP (R03530, EC 2.7.4.6). Catalysed by nucleoside-diphosphate kinase: ndk.
* dITP => 2'-Deoxyinosine 5'-phosphate. dITP + H2O <=> 2'-Deoxyinosine 5'-phosphate + Diphosphate (R03531, EC 3.6.1.66). Catalysed by XTP/dITP diphosphohydrolase: rdgB.
* 2'-Deoxyinosine 5'-phosphate => Deoxyinosine. 2'-Deoxyinosine 5'-phosphate + H2O <=> Deoxyinosine + Orthophosphate (R12958, EC 3.1.3.5). Catalysed by 5'-nucleotidase: RI060_22815; 5'-nucleotidase: RI060_26620.
* Deoxyinosine <=> Hypoxanthine. Deoxyinosine + Orthophosphate <=> Hypoxanthine + 2-Deoxy-D-ribose 1-phosphate (R02748, EC 2.4.2.1). Catalysed by purine-nucleoside phosphorylase: RI060_15095.
* IDP <=> ITP. ATP + IDP <=> ADP + ITP (R00722, EC 2.7.4.6). Catalysed by nucleoside-diphosphate kinase: ndk.
* dAMP <=> dADP. ATP + dAMP <=> ADP + dADP (R01547, EC 2.7.4.3). Catalysed by adenylate kinase: RI060_16205.
* dAMP => Deoxyadenosine. dAMP + H2O <=> Deoxyadenosine + Orthophosphate (R02088, EC 3.1.3.5). Catalysed by 5'-nucleotidase: RI060_22815; 5'-nucleotidase: RI060_26620.
* Deoxyadenosine => Deoxyinosine. Deoxyadenosine + H2O <=> Deoxyinosine + Ammonia (R02556, EC 3.5.4.4). Catalysed by adenosine deaminase: RI060_15185, RI060_16460, RI060_40725.
* Deoxyadenosine <=> Adenine. Deoxyadenosine + Orthophosphate <=> Adenine + 2-Deoxy-D-ribose 1-phosphate (R02557, EC 2.4.2.1). Catalysed by purine-nucleoside phosphorylase: RI060_15095.

[Modules complete in this genome]
* Adenine ribonucleotide biosynthesis, IMP => ADP,ATP (M00049)
* Guanine ribonucleotide biosynthesis, IMP => GDP,GTP (M00050)
* Pyrimidine ribonucleotide biosynthesis, UMP => UDP/UTP,CDP/CTP (M00052)
* Deoxyribonucleotide biosynthesis, ADP/GDP/CDP/UDP => dATP/dGTP/dCTP/dUTP (M00053)
* Pyrimidine deoxyribonucleotide biosynthesis, UDP => dTTP (M00938)
* Adenine ribonucleotide degradation, AMP => Urate (M00958)
